Lactobacillus_mucosae (ChildrenGutMicrobialGEMs): Amino sugar and nucleotide sugar metabolism
Organism: Limosilactobacillus mucosae
8 reactions.

- D-Glucosamine1-phosphate + Acetyl-CoA → H+ + CoA + N-Acetyl-D-glucosamine1-phosphate in the cyrosol. Acetyl-CoA:D-glucosamine-1-phosphate N-acetyltransferase (EC 2.3.1.157), no gene assigned.
- N-Acetyl-D-glucosamine1-phosphate + UTP ⇌ PPi + UDP-N-acetylglucosamine in the cyrosol. UTP:N-acetyl-alpha-D-glucosamine-1-phosphate uridylyltransferase (EC 2.7.7.23), no gene assigned.
- Phosphoenolpyruvate + UDP-N-acetylglucosamine ⇌ H+ + Phosphate + UDP-N-acetylglucosamine enolpyruvate in the cyrosol. Phosphoenolpyruvate:UDP-N-acetyl-D-glucosamine (EC 2.5.1.7), no gene assigned.
- NADP + UDP-MurNAc ⇌ H+ + NADPH + UDP-N-acetylglucosamine enolpyruvate in the cyrosol. UDP-N-acetylmuramate:NADP+ oxidoreductase (EC 1.1.1.158), no gene assigned.
- UDP-N-acetylglucosamine ⇌ UDP-N-acetyl-D-galactosamine in the cyrosol. UDP-N-acetyl-D-glucosamine 4-epimerase (EC 5.1.3.2), no gene assigned.
- H2O + UDP-N-acetylglucosamine → UDP + N-Acetyl-D-mannosamine in the cyrosol. UDP-N-acetyl-D-glucosamine 2-epimerase (EC 5.1.3.14), no gene assigned.
- UDP-N-acetylglucosamine ⇌ UDP-N-acetyl-D-mannosamine in the cyrosol. UDP-N-acetyl-D-glucosamine 2-epimerase (EC 5.1.3.14), no gene assigned.
- D-Glucosamine1-phosphate ⇌ D-Glucosamine phosphate in the cyrosol. D-Glucosamine 1-phosphate 1,6-phosphomutase (EC 5.4.2.10), no gene assigned.